Taurine and hypotaurine metabolism in Paenibacillus polymyxa (strain E681)
Subsystem of Path2Models BMID000000141863, a genome-scale metabolic model of Paenibacillus polymyxa (strain E681). It holds 4 reactions and 7 genes.
The model assigns no subsystems; reactions are grouped by the KEGG pathway of their KEGG reaction, so a group may be only a fragment of its pathway. Arrows are two-way because the pipeline did not curate directions.

1. L-Alanine:NAD+ oxidoreductase (deaminating), EC 1.4.1.1
   H2O + L-alanine zwitterion + NAD(+) ⇌ H(+) + NADH(2-) + NH4(+) + pyruvate  (intracellular)
   Genes: PPE_01011 or MetaCyc_GH6J_1006_MONOMER

2. L-glutamate:NAD+ oxidoreductase (deaminating), EC 1.4.1.2, 1.4.1.3, 1.4.1.4
   H2O + NAD(+) + L-glutamate ⇌ H(+) + NADH(2-) + NH4(+) + 2-oxoglutarate  (intracellular)
   Genes: PPE_03430 or PPE_02526

3. acetyl-CoA:phosphate acetyltransferase, EC 2.3.1.8
   CoA + acetyl phosphate(2-) ⇌ acetyl-CoA(4-) + phosphate  (intracellular)
   Genes: PPE_01967

4. ATP:acetate phosphotransferase, EC 2.7.2.1, 2.7.2.15
   acetyl phosphate(2-) + ADP ⇌ acetate + ATP  (intracellular)
   Genes: PPE_02699 or MetaCyc_GH6J_2691_MONOMER